pyrimidine deoxyribonucleosides degradation in Streptococcus constellatus subsp. constellatus
Subsystem of Generated by homology with MetaCyc database (JunGeng/Microbiota-D3), a genome-scale metabolic model of Streptococcus constellatus subsp. constellatus. It holds 3 reactions and 2 genes.

reaction | equation | compartment | EC | gene rule | PMID
2'-deoxycytidine deaminase | 2'-deoxycytidine + H+ + H2O => ammonium + 2'-deoxyuridine | system | 3.5.4.5 | WP_006269381.1 | -
uracil phosphorylase;2'-deoxyuridine phosphorylase | 2'-deoxyuridine + phosphate <=> 2-deoxy-alpha-D-ribose 1-phosphate + uracil | system | 2.4.2.3, 2.4.2.2 | I6J13_RS02365 [WP_006269411.1] | -
thymidine phosphorylase | phosphate + thymidine <=> 2-deoxy-alpha-D-ribose 1-phosphate + thymine | system | 2.4.2.2, 2.4.2.4 | I6J13_RS02365 [WP_006269411.1] | -